Pathway: Metabolic pathways - Magnetospirillum gryphiswaldense MSR-1 (part 6 of 7)
KEGG pathway mgry01100
Organism: Magnetospirillum gryphiswaldense MSR-1 (Prokaryotes > Bacteria > Alphaproteobacteria > Magnetospirillum)
Derived from the reference map by orthology, which does not show that the pathway is active here.

[Further reactions]
  Pyridoxine <=> Pyridoxine phosphate. ATP + Pyridoxine <=> ADP + Pyridoxine phosphate (R01909, EC 2.7.1.35). Catalysed by pyridoxine kinase: pdxY (MSR1_22190).
  Ammonia <=> Hydroxylamine. Ammonia + NAD+ + H2O <=> Hydroxylamine + NADH + H+ (R00143, EC 1.7.99.1). Catalysed by nitrite reductase (NO-forming) / hydroxylamine reductase: nirS_1.
  Acetate <=> Acetyl adenylate. ATP + Acetate <=> Diphosphate + Acetyl adenylate (R00316, EC 6.2.1.1). Catalysed by acetyl-CoA synthetase: acsA_1, acsA_3, acsA_4, acsA_5.
  Acetyl adenylate <=> Acetyl-CoA. Acetyl adenylate + CoA <=> AMP + Acetyl-CoA (R00236, EC 6.2.1.1). Catalysed by acetyl-CoA synthetase: acsA_1, acsA_3, acsA_4, acsA_5.
  Acetaldehyde <=> Acetate. Acetaldehyde + NADP+ + H2O <=> Acetate + NADPH + H+ (R00711, EC 1.2.1.-). Catalysed by aldehyde dehydrogenase: acoD (MSR1_33720).
  Methylphosphonate <=> alpha-D-Ribose 1-methylphosphonate 5-triphosphate. ATP + Methylphosphonate <=> alpha-D-Ribose 1-methylphosphonate 5-triphosphate + Adenine (R10185, EC 2.7.8.37). Catalysed by alpha-D-ribose 1-methylphosphonate 5-triphosphate synthase subunit PhnL: phnL (MSR1_00930); alpha-D-ribose 1-methylphosphonate 5-triphosphate synthase subunit PhnI: phnI (MSR1_00900); alpha-D-ribose 1-methylphosphonate 5-triphosphate synthase subunit PhnH: phnH (MSR1_00890); alpha-D-ribose 1-methylphosphonate 5-triphosphate synthase subunit PhnG: phnG (MSR1_00880).
  alpha-D-Ribose 1-methylphosphonate 5-triphosphate <=> alpha-D-Ribose 1-methylphosphonate 5-phosphate. alpha-D-Ribose 1-methylphosphonate 5-triphosphate + H2O <=> alpha-D-Ribose 1-methylphosphonate 5-phosphate + Diphosphate (R10186, EC 3.6.1.63). Catalysed by alpha-D-ribose 1-methylphosphonate 5-triphosphate diphosphatase: phnM (MSR1_00940).
  alpha-D-Ribose 1-methylphosphonate 5-phosphate <=> alpha-D-Ribose 1,2-cyclic phosphate 5-phosphate. alpha-D-Ribose 1-methylphosphonate 5-phosphate + S-Adenosyl-L-methionine + Reduced acceptor <=> alpha-D-Ribose 1,2-cyclic phosphate 5-phosphate + Methane + L-Methionine + 5'-Deoxyadenosine + Acceptor (R10204, EC 4.7.1.1). Catalysed by alpha-D-ribose 1-methylphosphonate 5-phosphate C-P lyase: phnJ (MSR1_00910).
  alpha-D-Ribose 1,2-cyclic phosphate 5-phosphate <=> D-Ribose 1,5-bisphosphate. alpha-D-Ribose 1,2-cyclic phosphate 5-phosphate + H2O <=> D-Ribose 1,5-bisphosphate (R10205, EC 3.1.4.55). Catalysed by phosphoribosyl 1,2-cyclic phosphate phosphodiesterase: MSR1_11350.
  D-Ribose 1,5-bisphosphate <=> 5-Phospho-alpha-D-ribose 1-diphosphate. D-Ribose 1,5-bisphosphate + ATP <=> 5-Phospho-alpha-D-ribose 1-diphosphate + ADP (R06836, EC 2.7.4.23). Catalysed by ribose 1,5-bisphosphokinase: phnN (MSR1_16530).
  Acetyl phosphate <=> Acetate. Acetyl phosphate + H2O <=> Acetate + Orthophosphate (R00317, EC 3.6.1.7). Catalysed by acylphosphatase: acyP (MSR1_28890).
  Pyruvate <=> (R)-Lactate. (R)-Lactate + Acceptor <=> Pyruvate + Reduced acceptor (R00297, EC 1.1.99.6). Catalysed by D-lactate dehydrogenase: MSR1_05080.
  Pyruvate <=> L-Cysteine. L-Cysteine + H2O <=> Hydrogen sulfide + Pyruvate + Ammonia (R00782, EC 4.4.1.13). Catalysed by cysteine-S-conjugate beta-lyase: metC.
  L-Cystine <=> Thiocysteine. L-Cystine + H2O <=> Pyruvate + Ammonia + Thiocysteine (R02408, EC 4.4.1.13). Catalysed by cysteine-S-conjugate beta-lyase: metC.
  L-Cysteate <=> 3-Sulfopyruvate. L-Cysteate + 2-Oxoglutarate <=> 3-Sulfopyruvate + L-Glutamate (R02433, EC 2.6.1.1). Catalysed by aspartate aminotransferase: MSR1_24840.
  Pyruvate <=> D-Alanine. D-Alanine + 2-Oxoglutarate <=> Pyruvate + D-Glutamate (R01148, EC 2.6.1.21). Catalysed by D-alanine transaminase: dat_1.
  D-Alanine <=> D-Alanyl-D-alanine. ATP + 2 D-Alanine <=> ADP + Orthophosphate + D-Alanyl-D-alanine (R01150, EC 6.3.2.4). Catalysed by D-alanine-D-alanine ligase: ddl (MSR1_38140).
  Pyruvate <=> D-Alanine. D-Amino acid + Pyruvate <=> 2-Oxo acid + D-Alanine (R01344, EC 2.6.1.21). Catalysed by D-alanine transaminase: dat_1.
  Pyruvate <=> Mercaptopyruvate. Mercaptopyruvate + Thioredoxin <=> Hydrogen sulfide + Pyruvate + Thioredoxin disulfide (R03105, EC 2.8.1.2). Catalysed by thiosulfate/3-mercaptopyruvate sulfurtransferase: sseA (MSR1_06020).
  3-Sulfinylpyruvate <=> 3-Sulfino-L-alanine. 3-Sulfino-L-alanine + 2-Oxoglutarate <=> 3-Sulfinylpyruvate + L-Glutamate (R02619, EC 2.6.1.1). Catalysed by aspartate aminotransferase: MSR1_24840.
  L-Cysteine + [Enzyme]-cysteine <=> [Enzyme]-S-sulfanylcysteine. [Enzyme]-cysteine + L-Cysteine <=> [Enzyme]-S-sulfanylcysteine + L-Alanine (R07460, EC 2.8.1.7). Catalysed by cysteine desulfurase: nifS (MSR1_08540), iscS (MSR1_08550).
  Mercaptopyruvate <=> L-Cysteine. L-Cysteine + 2-Oxoglutarate <=> Mercaptopyruvate + Glutamate (R00896, EC 2.6.1.1). Catalysed by aspartate aminotransferase: MSR1_24840.
  Methylglyoxal <=> Hydroxyacetone. Methylglyoxal + NADPH + H+ <=> Hydroxyacetone + NADP+ (R02528, EC 1.1.1.-). Catalysed by NADP-dependent alcohol dehydrogenase: yqhD (MSR1_13610).
  Phosphoenolpyruvate <=> Pyruvate. Nucleoside triphosphate + Pyruvate <=> NDP + Phosphoenolpyruvate (R02320, EC 2.7.1.40). Catalysed by pyruvate kinase: ttuE.
  Oxaloacetate <=> L-Aspartate. L-Aspartate + H2O + Oxygen <=> Oxaloacetate + Ammonia + Hydrogen peroxide (R00357, EC 1.4.3.16). Catalysed by L-aspartate oxidase: nadB.
  Oxaloacetate <=> Pyruvate. Oxaloacetate + 2 Sodium cation <=> Pyruvate + CO2 + 2 Sodium cation (R12212, EC 7.2.4.2). Catalysed by carboxybiotin decarboxylase: madB (MSR1_01310).
  Glyoxylate <=> Glycolate. Glycolate + NAD+ <=> Glyoxylate + NADH + H+ (R00717, EC 1.1.1.26). Catalysed by glyoxylate reductase: MSR1_24750.
  2-Oxoglutarate <=> Succinyl-CoA. 2-Oxoglutarate + CoA + NAD+ <=> Succinyl-CoA + CO2 + NADH + H+ (R08549, EC 1.2.1.105). Catalysed by 2-oxoglutarate dehydrogenase E1 component: sucA; dihydrolipoyl dehydrogenase: lpd, lpd3; 2-oxoglutarate dehydrogenase E2 component (dihydrolipoamide succinyltransferase): sucB.
  D-Glutamate <=> D-Glutamine. D-Glutamine + H2O <=> D-Glutamate + Ammonia (R01579, EC 3.5.1.2). Catalysed by phosphoribosylformylglycinamidine synthase subunit PurQ / glutaminase: purQ.
  Long-chain acyl-[acyl-carrier protein] <=> 5'-Methylthioadenosine. Acyl-[acyl-carrier protein] + S-Adenosyl-L-methionine <=> Acyl-carrier protein + 5'-Methylthioadenosine + N-Acyl-L-homoserine lactone (R08940, EC 2.3.1.184). Catalysed by acyl homoserine lactone synthase: lasI (MSR1_16140).
  2-Methylpropanoyl-CoA <=> 2-Methylprop-2-enoyl-CoA. 2-Methylpropanoyl-CoA + Acceptor <=> 2-Methylprop-2-enoyl-CoA + Reduced acceptor (R02661, EC 1.3.8.1). Catalysed by butyryl-CoA dehydrogenase: mmgC_4.
  2-Methylprop-2-enoyl-CoA <=> (S)-3-Hydroxyisobutyryl-CoA. 2-Methylprop-2-enoyl-CoA + H2O <=> (S)-3-Hydroxyisobutyryl-CoA (R04224, EC 4.2.1.17). Catalysed by enoyl-CoA hydratase: paaF_2, echA8_3.
  (S)-3-Hydroxyisobutyrate <=> (S)-Methylmalonate semialdehyde. (S)-3-Hydroxyisobutyrate + NAD+ <=> (S)-Methylmalonate semialdehyde + NADH + H+ (R05066, EC 1.1.1.31). Catalysed by 3-hydroxyisobutyrate dehydrogenase: mmsB (MSR1_19960).
  D-Phenylalanine <=> Phenylpyruvate. D-Phenylalanine + H2O + Quinone <=> Phenylpyruvate + Ammonia + Hydroquinone (R01374, EC 1.4.5.1). Catalysed by D-amino-acid dehydrogenase: dadA (MSR1_09270).
  D-Phenylalanine <=> Phenylpyruvate. D-Phenylalanine + 2-Oxoglutarate <=> Phenylpyruvate + D-Glutamate (R01582, EC 2.6.1.21). Catalysed by D-alanine transaminase: dat_1.
  3-Fumarylpyruvate <=> Fumarate + Pyruvate. 3-Fumarylpyruvate + H2O <=> Fumarate + Pyruvate (R01085, EC 3.7.1.20). Catalysed by fumarylpyruvate hydrolase: nagK (MSR1_02440).
  L-Phenylalanine <=> 2-Phenylacetamide. L-Phenylalanine + Oxygen <=> 2-Phenylacetamide + CO2 (R00698, EC 1.11.1.21). Catalysed by catalase-peroxidase: katG (MSR1_05110).
  Mandelonitrile <=> Prunasin. Prunasin + H2O <=> Mandelonitrile + D-Glucose (R02558, EC 3.2.1.21). Catalysed by beta-glucosidase: bglA_1 (MSR1_04280), bglA_2 (MSR1_28900).
  Prunasin <=> Amygdalin. Prunasin + D-Glucose <=> Amygdalin + H2O (R02985, EC 3.2.1.21). Catalysed by beta-glucosidase: bglA_1, bglA_2.
  Quercetin <=> Isoquercitrin. Isoquercitrin + H2O <=> Quercetin + beta-D-Glucose (R13065, EC 3.2.1.21). Catalysed by beta-glucosidase: bglA_1, bglA_2.
  4-Coumaryl alcohol <=> p-Hydroxyphenyl lignin (R04007, EC 1.11.1.21). Catalysed by catalase-peroxidase: katG.
  Coniferyl alcohol <=> Guaiacyl lignin (R02596, EC 1.11.1.21). Catalysed by catalase-peroxidase: katG.
  Sinapyl alcohol <=> Syringyl lignin (R03919, EC 1.11.1.21). Catalysed by catalase-peroxidase: katG.
  Itaconate <=> Itaconyl-CoA. ATP + Itaconate + CoA <=> ADP + Orthophosphate + Itaconyl-CoA (R02404, EC 6.2.1.5). Catalysed by succinyl-CoA synthetase alpha subunit: sucD; succinyl-CoA synthetase beta subunit: sucC.
  D-Fructose 6-phosphate <=> D-Fructose 1,6-bisphosphate. Diphosphate + D-Fructose 6-phosphate <=> Orthophosphate + D-Fructose 1,6-bisphosphate (R00764, EC 2.7.1.90). Catalysed by ATP-dependent phosphofructokinase / diphosphate-dependent phosphofructokinase: pfp, pfkA1.
  GTP <=> GMP. GTP + H2O <=> GMP + Diphosphate (R00426, EC 3.6.1.9). Catalysed by nucleoside triphosphate diphosphatase: mazG.
  GTP <=> Guanosine 3'-diphosphate 5'-triphosphate. ATP + GTP <=> AMP + Guanosine 3'-diphosphate 5'-triphosphate (R00429, EC 2.7.6.5). Catalysed by GTP diphosphokinase / guanosine-3',5'-bis(diphosphate) 3'-diphosphatase: rsh (MSR1_11790).
  Guanosine 3'-diphosphate 5'-triphosphate <=> Guanosine 3',5'-bis(diphosphate). Guanosine 3'-diphosphate 5'-triphosphate + H2O <=> Guanosine 3',5'-bis(diphosphate) + Orthophosphate (R03409, EC 3.6.1.11, 3.6.1.40). Catalysed by exopolyphosphatase / guanosine-5'-triphosphate,3'-diphosphate pyrophosphatase: ppx_1 (MSR1_18150), ppx_2 (MSR1_24020).
  Guanosine 3',5'-bis(diphosphate) <=> GDP. Guanosine 3',5'-bis(diphosphate) + H2O <=> GDP + Diphosphate (R00336, EC 3.1.7.2). Catalysed by GTP diphosphokinase / guanosine-3',5'-bis(diphosphate) 3'-diphosphatase: rsh.
  GDP <=> GTP. GTP + Pyruvate <=> GDP + Phosphoenolpyruvate (R00430, EC 2.7.1.40). Catalysed by pyruvate kinase: ttuE.
  GTP <=> 3',5'-Cyclic GMP. GTP <=> 3',5'-Cyclic GMP + Diphosphate (R00434, EC 4.6.1.1). Catalysed by adenylate cyclase: MSR1_13470, cyaA_1 (MSR1_14770), cyaA_2 (MSR1_18030), cyaA_3 (MSR1_24570), cyaA_4 (MSR1_26760), cyaA_5 (MSR1_27270).
  Guanine <=> GMP. GMP + Diphosphate <=> Guanine + 5-Phospho-alpha-D-ribose 1-diphosphate (R01229, EC 2.4.2.22). Catalysed by xanthine phosphoribosyltransferase: gpt (MSR1_29430).
  Xanthine <=> Xanthosine 5'-phosphate. Xanthosine 5'-phosphate + Diphosphate <=> Xanthine + 5-Phospho-alpha-D-ribose 1-diphosphate (R02142, EC 2.4.2.22). Catalysed by xanthine phosphoribosyltransferase: gpt.
  Xanthosine 5'-phosphate <=> Xanthosine. Xanthosine 5'-phosphate + H2O <=> Xanthosine + Orthophosphate (R02719, EC 3.1.3.5). Catalysed by 5'/3'-nucleotidase: surE.
  dGTP <=> dGMP. dGTP + H2O <=> dGMP + Diphosphate (R01855, EC 3.6.1.-). Catalysed by XTP/dITP diphosphohydrolase: MSR1_34490.
  dGTP <=> Deoxyguanosine. dGTP + H2O <=> Deoxyguanosine + Triphosphate (R01856, EC 3.1.5.1). Catalysed by dGTPase: dgt (MSR1_12250).
  Deoxyguanosine <=> dGMP. dGMP + H2O <=> Deoxyguanosine + Orthophosphate (R01968, EC 3.1.3.5, 3.1.3.89). Catalysed by 5'/3'-nucleotidase: surE; 5'-nucleotidase: MSR1_06420.
  Tetrahydrofolate <=> 10-Formyltetrahydrofolate. 10-Formyltetrahydrofolate + H2O <=> Formate + Tetrahydrofolate (R00944, EC 3.5.1.10). Catalysed by formyltetrahydrofolate deformylase: purU (MSR1_19260).
  Folinic acid <=> 5,10-Methenyltetrahydrofolate. ATP + Folinic acid + H+ <=> ADP + Orthophosphate + 5,10-Methenyltetrahydrofolate (R02301, EC 6.3.3.2). Catalysed by 5-formyltetrahydrofolate cyclo-ligase: MSR1_06990.
  Tetrahydrofolate <=> 10-Formyltetrahydrofolate. L-Methionyl-tRNA + 10-Formyltetrahydrofolate <=> Tetrahydrofolate + N-Formylmethionyl-tRNA (R03940, EC 2.1.2.9). Catalysed by methionyl-tRNA formyltransferase: fmt_1 (MSR1_22850), fmt_2 (MSR1_34740).
  Tetrahydrofolate <=> 5,10-Methenyltetrahydrofolate. 5'-Phosphoribosylglycinamide + 5,10-Methenyltetrahydrofolate + H2O <=> 5'-Phosphoribosyl-N-formylglycinamide + Tetrahydrofolate (R04326, EC 2.1.2.2). Catalysed by phosphoribosylglycinamide formyltransferase 1: purN.
  L-Methionine <=> Methanethiol. O-Acetyl-L-homoserine + Methanethiol <=> L-Methionine + Acetate (R00651, EC 2.5.1.49). Catalysed by O-acetylhomoserine (thiol)-lyase: mdeA_1 (MSR1_11480), mdeA_2 (MSR1_18200).
  Thiosulfate <=> Sulfite. Thiosulfate + Cyanide ion <=> Sulfite + Thiocyanate (R01931, EC 2.8.1.1). Catalysed by thiosulfate/3-mercaptopyruvate sulfurtransferase: sseA.
  Adenosine <=> Adenine. Adenosine + Orthophosphate <=> Adenine + alpha-D-Ribose 1-phosphate (R01561, EC 2.4.2.1). Catalysed by purine-nucleoside/S-methyl-5'-thioadenosine phosphorylase / adenosine deaminase: yfiH.
  AMP <=> Adenine. AMP + Diphosphate <=> Adenine + 5-Phospho-alpha-D-ribose 1-diphosphate (R00190, EC 2.4.2.7). Catalysed by adenine phosphoribosyltransferase: apt (MSR1_04310).
  ATP <=> AMP. ATP + H2O <=> AMP + Diphosphate (R00087, EC 3.6.1.9). Catalysed by nucleoside triphosphate diphosphatase: mazG.
  ATP <=> 3',5'-Cyclic AMP. ATP <=> 3',5'-Cyclic AMP + Diphosphate (R00089, EC 4.6.1.1). Catalysed by adenylate cyclase: MSR1_13470, cyaA_1, cyaA_2, cyaA_3, cyaA_4, cyaA_5.
  dATP <=> dADP. dATP + Pyruvate <=> dADP + Phosphoenolpyruvate (R01138, EC 2.7.1.40). Catalysed by pyruvate kinase: ttuE.
  dADP <=> dAMP. ATP + dAMP <=> ADP + dADP (R01547, EC 2.7.4.3). Catalysed by adenylate kinase: adk.
  dAMP <=> Deoxyadenosine. dAMP + H2O <=> Deoxyadenosine + Orthophosphate (R02088, EC 3.1.3.5, 3.1.3.89). Catalysed by 5'/3'-nucleotidase: surE; 5'-nucleotidase: MSR1_06420.
  Sulfite <=> Sulfate. Sulfite + Quinone + H2O <=> Sulfate + Hydroquinone (R11487, EC 1.8.5.6). Catalysed by sulfite dehydrogenase (quinone) subunit SoeA: dmsA (MSR1_20450); sulfite dehydrogenase (quinone) subunit SoeB: ttrB_1 (MSR1_20440); sulfite dehydrogenase (quinone) subunit SoeC: MSR1_20430.
  Cob(I)yrinate a,c diamide <=> Adenosyl cobyrinate a,c diamide. Cob(I)yrinate a,c diamide + ATP <=> Adenosyl cobyrinate a,c diamide + Triphosphate (R05220, EC 2.5.1.17). Catalysed by cob(I)alamin adenosyltransferase: yvqK; cob(I)alamin adenosyltransferase: cobO.
  1-(5'-Phosphoribosyl)-5-amino-4-imidazolecarboxamide <=> 5-Amino-4-imidazolecarboxyamide. 1-(5'-Phosphoribosyl)-5-amino-4-imidazolecarboxamide + Diphosphate <=> 5-Amino-4-imidazolecarboxyamide + 5-Phospho-alpha-D-ribose 1-diphosphate (R04378, EC 2.4.2.7). Catalysed by adenine phosphoribosyltransferase: apt.
  Dimethylallyl diphosphate <=> tRNA containing 6-isopentenyladenosine. Dimethylallyl diphosphate + tRNA adenine <=> Diphosphate + tRNA containing 6-isopentenyladenosine (R01122, EC 2.5.1.75). Catalysed by tRNA dimethylallyltransferase: miaA (MSR1_17700).
  2-Oxobutanoate <=> Propanoyl-CoA. 2 Oxidized ferredoxin + 2-Oxobutanoate + CoA <=> 2 Reduced ferredoxin + Propanoyl-CoA + CO2 + 2 H+ (R01199, EC 1.2.7.1). Catalysed by pyruvate ferredoxin oxidoreductase alpha subunit: porA; pyruvate ferredoxin oxidoreductase beta subunit: porB; pyruvate ferredoxin oxidoreductase gamma subunit: porC.
  D-Fructose <=> D-Fructose 6-phosphate. ATP + D-Fructose <=> ADP + D-Fructose 6-phosphate (R00760, EC 2.7.1.4). Catalysed by fructokinase: mak (MSR1_09860).
  D-Fructose 1-phosphate <=> Glycerone phosphate. D-Fructose 1-phosphate <=> Glycerone phosphate + D-Glyceraldehyde (R02568, EC 4.1.2.13). Catalysed by fructose-bisphosphate aldolase, class II: fda.
  D-Mannose <=> D-Mannose 6-phosphate. Protein N(pi)-phospho-L-histidine + D-Mannose <=> Protein histidine + D-Mannose 6-phosphate (R02630, EC 2.7.1.191). Catalysed by mannose PTS system EIIA component: manX (MSR1_05300).
  beta-D-Glucose <=> beta-D-Glucose 6-phosphate. ATP + beta-D-Glucose <=> ADP + beta-D-Glucose 6-phosphate (R01600, EC 2.7.1.2). Catalysed by glucokinase: glk.
  CTP <=> CMP. CTP + H2O <=> CMP + Diphosphate (R00515, EC 3.6.1.9, 3.6.1.-). Catalysed by nucleoside triphosphate diphosphatase: mazG; nucleoside triphosphate pyrophosphatase: yhdE (MSR1_18360), yceF (MSR1_30380).
  CMP <=> Cytidine. CMP + H2O <=> Cytidine + Orthophosphate (R00511, EC 3.1.3.5). Catalysed by 5'/3'-nucleotidase: surE.
  CDP <=> CMP. ATP + CMP <=> ADP + CDP (R00512, EC 2.7.4.25). Catalysed by CMP/dCMP kinase: cmk (MSR1_25870).
  dCTP <=> dUTP. dCTP + H2O <=> dUTP + Ammonia (R02325, EC 3.5.4.13). Catalysed by dCTP deaminase: dcd (MSR1_18790).
  dUDP <=> dUMP. ATP + dUMP <=> ADP + dUDP (R02098, EC 2.7.4.9). Catalysed by dTMP kinase: tmk.
  L-Lysine <=> (3S)-3,6-Diaminohexanoate (R00461, EC 5.4.3.2). Catalysed by lysine 2,3-aminomutase: kamA (MSR1_19650).
  Glutaconyl-1-CoA <=> Crotonoyl-CoA. Glutaconyl-1-CoA <=> Crotonoyl-CoA + CO2 (R03028, EC 1.3.8.6, 7.2.4.5). Catalysed by carboxybiotin decarboxylase: madB.
  D-Lysine <=> 6-Amino-2-oxohexanoate. D-Lysine + 2-Oxo acid <=> 6-Amino-2-oxohexanoate + D-Amino acid (R02851, EC 2.6.1.21). Catalysed by D-alanine transaminase: dat_1.
  L-Serine <=> 5,10-Methylenetetrahydromethanopterin. L-Serine + 5,6,7,8-Tetrahydromethanopterin <=> 5,10-Methylenetetrahydromethanopterin + Glycine + H2O (R09099, EC 2.1.2.1). Catalysed by glycine hydroxymethyltransferase: glyA1.
  N-Acetyl-D-glucosamine <=> N-Acetyl-alpha-D-glucosamine 1-phosphate. N-Acetyl-D-glucosamine + ATP <=> N-Acetyl-alpha-D-glucosamine 1-phosphate + ADP (R08968, EC 2.7.1.162, 2.7.1.-). Catalysed by N-acetylmuramate 1-kinase: MSR1_25340.
  Chitobiose <=> N-Acetyl-D-glucosamine. Chitobiose + H2O <=> 2 N-Acetyl-D-glucosamine (R00022, EC 3.2.1.52). Catalysed by beta-N-acetylhexosaminidase: nagZ (MSR1_12220).
  Uroporphyrinogen I <=> Coproporphyrinogen I. Uroporphyrinogen I <=> Coproporphyrinogen I + 4 CO2 (R04972, EC 4.1.1.37). Catalysed by uroporphyrinogen decarboxylase: hemE.
  Heme <=> Heme O. Heme + H2O + trans,trans-Farnesyl diphosphate <=> Heme O + Diphosphate (R07411, EC 2.5.1.141). Catalysed by heme o synthase: ctaB (MSR1_24540).
  Heme O <=> Heme A. Heme O + H2O + 2 Acceptor <=> Heme A + 2 Reduced acceptor (R07412, EC 1.17.99.9). Catalysed by heme a synthase: ctaA (MSR1_36470).
  Hydroxyproline <=> L-1-Pyrroline-3-hydroxy-5-carboxylate. Hydroxyproline + NAD+ <=> L-1-Pyrroline-3-hydroxy-5-carboxylate + NADH + H+ (R03291, EC 1.5.1.2). Catalysed by pyrroline-5-carboxylate reductase: proC_1.
  Hydroxyproline <=> L-1-Pyrroline-3-hydroxy-5-carboxylate. Hydroxyproline + NADP+ <=> L-1-Pyrroline-3-hydroxy-5-carboxylate + NADPH + H+ (R03293, EC 1.5.1.2). Catalysed by pyrroline-5-carboxylate reductase: proC_1.
  alpha-D-Ribose 1-phosphate <=> D-Ribose 5-phosphate (R01057, EC 5.4.2.2). Catalysed by phosphoglucomutase: pgm.
  UMP <=> UTP. UTP + H2O <=> UMP + Diphosphate (R00662, EC 3.6.1.9, 3.6.1.-). Catalysed by nucleoside triphosphate diphosphatase: mazG; nucleoside triphosphate pyrophosphatase: yhdE, yceF.
  UMP <=> Uridine. UMP + H2O <=> Uridine + Orthophosphate (R00963, EC 3.1.3.5). Catalysed by 5'/3'-nucleotidase: surE.
  Thiamin diphosphate <=> Thiamin triphosphate. Thiamin diphosphate + ADP <=> Thiamin triphosphate + AMP (R11319, EC 2.7.4.3). Catalysed by adenylate kinase: adk.
  Inositol 1-phosphate <=> myo-Inositol. Inositol 1-phosphate + H2O <=> myo-Inositol + Orthophosphate (R01185, EC 3.1.3.25). Catalysed by myo-inositol-1(or 4)-monophosphatase: suhB_2.
  Menaquinone <=> Menaquinol. Menaquinone + H+ + NADH <=> Menaquinol + NAD+ (R02964, EC 1.6.5.2). Catalysed by NAD(P)H dehydrogenase (quinone): pnpB (MSR1_04810).
  2-Polyprenyl-6-methoxyphenol <=> 2-Polyprenyl-6-methoxy-1,4-benzoquinone. 2-Polyprenyl-6-methoxyphenol + Oxygen <=> 2-Polyprenyl-6-methoxy-1,4-benzoquinone + H2O (R08773, EC 1.14.13.-). Catalysed by 2-octaprenyl-6-methoxyphenol hydroxylase: ubiH.
  2-Polyprenyl-6-methoxy-1,4-benzoquinone <=> 2-Polyprenyl-3-methyl-6-methoxy-1,4-benzoquinone. 2-Polyprenyl-6-methoxy-1,4-benzoquinone + S-Adenosyl-L-methionine <=> 2-Polyprenyl-3-methyl-6-methoxy-1,4-benzoquinone + S-Adenosyl-L-homocysteine (R08774). Catalysed by demethylmenaquinone methyltransferase / 2-methoxy-6-polyprenyl-1,4-benzoquinol methylase: ubiE_1, ubiE_3.
  2-Polyprenyl-3-methyl-6-methoxy-1,4-benzoquinone <=> 2-Polyprenyl-3-methyl-5-hydroxy-6-methoxy-1,4-benzoquinone. 2-Polyprenyl-3-methyl-6-methoxy-1,4-benzoquinone + Reduced acceptor + Oxygen <=> 2-Polyprenyl-3-methyl-5-hydroxy-6-methoxy-1,4-benzoquinone + Acceptor + H2O (R08775, EC 1.14.13.-). Catalysed by 3-demethoxyubiquinol 3-hydroxylase: coq7.
  Links Ubiquinol and Ubiquinone. 2 Ubiquinol + Oxygen + 4 H+ <=> 2 Ubiquinone + 2 H2O + 4 H+ (R11325, EC 7.1.1.7). Catalysed by cytochrome bd ubiquinol oxidase subunit I: cydA (MSR1_24440); cytochrome bd ubiquinol oxidase subunit II: cydB (MSR1_24450).
  meso-2,6-Diaminoheptanedioate <=> UDP-N-acetylmuramoyl-L-alanyl-gamma-D-glutamyl-meso-2,6-diaminopimelate. ATP + UDP-N-acetylmuramoyl-L-alanyl-D-glutamate + meso-2,6-Diaminoheptanedioate <=> ADP + Orthophosphate + UDP-N-acetylmuramoyl-L-alanyl-gamma-D-glutamyl-meso-2,6-diaminopimelate (R02788, EC 6.3.2.13). Catalysed by UDP-N-acetylmuramoyl-L-alanyl-D-glutamate--2,6-diaminopimelate ligase: murE (MSR1_38220).
  UDP-N-acetylmuramoyl-L-alanyl-gamma-D-glutamyl-meso-2,6-diaminopimelate <=> UDP-N-acetylmuramoyl-L-alanyl-D-glutamyl-6-carboxy-L-lysyl-D-alanyl-D-alanine. ATP + UDP-N-acetylmuramoyl-L-alanyl-gamma-D-glutamyl-meso-2,6-diaminopimelate + D-Alanyl-D-alanine <=> ADP + Orthophosphate + UDP-N-acetylmuramoyl-L-alanyl-D-glutamyl-6-carboxy-L-lysyl-D-alanyl-D-alanine (R04617, EC 6.3.2.10). Catalysed by UDP-N-acetylmuramoyl-tripeptide--D-alanyl-D-alanine ligase: murF (MSR1_38210).
  UDP-N-acetylmuramoyl-L-alanyl-D-glutamyl-6-carboxy-L-lysyl-D-alanyl-D-alanine <=> Undecaprenyl-diphospho-N-acetylmuramoyl-L-alanyl-D-glutamyl-meso-2,6-diaminopimeloyl-D-alanyl-D-alanine. UDP-N-acetylmuramoyl-L-alanyl-D-glutamyl-6-carboxy-L-lysyl-D-alanyl-D-alanine + di-trans,poly-cis-Undecaprenyl phosphate <=> UMP + Undecaprenyl-diphospho-N-acetylmuramoyl-L-alanyl-D-glutamyl-meso-2,6-diaminopimeloyl-D-alanyl-D-alanine (R05630, EC 2.7.8.13). Catalysed by phospho-N-acetylmuramoyl-pentapeptide-transferase: mraY (MSR1_38200).
  Undecaprenyl-diphospho-N-acetylmuramoyl-L-alanyl-D-glutamyl-meso-2,6-diaminopimeloyl-D-alanyl-D-alanine <=> Undecaprenyl-diphospho-N-acetylmuramoyl-(N-acetylglucosamine)-L-alanyl-D-glutamyl-meso-2,6-diaminopimeloyl-D-alanyl-D-alanine. Undecaprenyl-diphospho-N-acetylmuramoyl-L-alanyl-D-glutamyl-meso-2,6-diaminopimeloyl-D-alanyl-D-alanine + UDP-N-acetyl-alpha-D-glucosamine <=> Undecaprenyl-diphospho-N-acetylmuramoyl-(N-acetylglucosamine)-L-alanyl-D-glutamyl-meso-2,6-diaminopimeloyl-D-alanyl-D-alanine + UDP (R05032, EC 2.4.1.227). Catalysed by UDP-N-acetylglucosamine--N-acetylmuramyl-(pentapeptide) pyrophosphoryl-undecaprenol N-acetylglucosamine transferase: murG (MSR1_38170).
  UDP-glucose <=> D-Glucose 1-phosphate. UDP-glucose + H2O <=> UMP + D-Glucose 1-phosphate (R00287, EC 3.6.1.9). Catalysed by nucleoside triphosphate diphosphatase: mazG.
  Cellobiose <=> D-Glucose. Cellobiose + H2O <=> 2 D-Glucose (R00306, EC 3.2.1.21). Catalysed by beta-glucosidase: bglA_1, bglA_2.
  Cellodextrin <=> Cellobiose. Cellodextrin + (n-2) H2O <=> (n-2) D-Glucose + Cellobiose (R02887, EC 3.2.1.21). Catalysed by beta-glucosidase: bglA_1, bglA_2.
  beta-D-Glucoside <=> D-Glucose. beta-D-Glucoside + H2O <=> D-Glucose + ROH (R03527, EC 3.2.1.21). Catalysed by beta-glucosidase: bglA_1, bglA_2.
  O-Succinyl-L-homoserine <=> 2-Oxobutanoate. O-Succinyl-L-homoserine + H2O <=> 2-Oxobutanoate + Succinate + Ammonia (R00999, EC 2.5.1.48). Catalysed by cystathionine gamma-synthase: metB.
  O-Succinyl-L-homoserine <=> L-Homocysteine. O-Succinyl-L-homoserine + Hydrogen sulfide <=> L-Homocysteine + Succinate (R01288, EC 2.5.1.48, 2.5.1.-). Catalysed by cystathionine gamma-synthase: metB; O-succinylhomoserine sulfhydrylase: metZ (MSR1_32700).
  Phenylacetyl-CoA <=> Phenylacetic acid. Phenylacetyl-CoA + H2O <=> Phenylacetic acid + CoA (R09840, EC 3.1.2.-). Catalysed by acyl-CoA thioesterase: paaI (MSR1_29030).
  3-Hydroxyanthranilate <=> Cinnavalininate. 2 3-Hydroxyanthranilate + 4 Oxygen <=> Cinnavalininate + 2 Superoxide + 2 Hydrogen peroxide + 2 H+ (R02670, EC 1.11.1.21). Catalysed by catalase-peroxidase: katG.
  Nicotinate D-ribonucleotide <=> Nicotinate. Nicotinate D-ribonucleotide + Diphosphate + ADP + Orthophosphate <=> Nicotinate + 5-Phospho-alpha-D-ribose 1-diphosphate + ATP + H2O + H+ (R01724, EC 6.3.4.21). Catalysed by nicotinate phosphoribosyltransferase: pncB (MSR1_11230).
  Nicotinate <=> Nicotinamide. Nicotinamide + H2O <=> Nicotinate + Ammonia (R01268, EC 3.5.1.19). Catalysed by nicotinamidase/pyrazinamidase: MSR1_11250.
  Nicotinate D-ribonucleotide <=> Deamino-NAD+. Deamino-NAD+ + H2O <=> AMP + Nicotinate D-ribonucleotide (R03004, EC 3.6.1.22, 3.6.1.9). Catalysed by NAD+ diphosphatase: nudC (MSR1_02300); nucleoside triphosphate diphosphatase: mazG.
  Nicotinate D-ribonucleotide <=> Nicotinate D-ribonucleoside. Nicotinate D-ribonucleotide + H2O <=> Nicotinate D-ribonucleoside + Orthophosphate (R03346, EC 3.1.3.5). Catalysed by 5'/3'-nucleotidase: surE.
  NAD+ <=> NADP+. ATP + NAD+ <=> ADP + NADP+ (R00104, EC 2.7.1.23). Catalysed by NAD+ kinase: ppnK (MSR1_30790).
  NAD+ <=> Nicotinamide. NAD+ + Histone N6-acetyl-L-lysine + H2O <=> Nicotinamide + Histone-L-lysine + O-Acetyl-ADP-ribose + H+ (R10633, EC 2.3.1.286). Catalysed by NAD-dependent protein deacetylase/lipoamidase: cobB_1 (MSR1_22610).
  NAD+ <=> Nicotinamide. NAD+ + Protein N6-acetyl-L-lysine + H2O <=> Nicotinamide + Protein lysine + O-Acetyl-ADP-ribose + H+ (R10634, EC 2.3.1.286). Catalysed by NAD-dependent protein deacetylase/lipoamidase: cobB_1.
  NAD+ <=> NADP+. NADPH + NAD+ + H+ <=> NADP+ + NADH + H+ (R13176, EC 7.1.1.1). Catalysed by proton-translocating NAD(P)+ transhydrogenase subunit alpha: pntA (MSR1_14750), pntAA (MSR1_14760); proton-translocating NAD(P)+ transhydrogenase subunit beta: pntB (MSR1_14740).
  dGDP <=> dGTP. dGTP + Pyruvate <=> dGDP + Phosphoenolpyruvate (R01858, EC 2.7.1.40). Catalysed by pyruvate kinase: ttuE.
  dGDP <=> dGMP. ATP + dGMP <=> ADP + dGDP (R02090, EC 2.7.4.8). Catalysed by guanylate kinase: gmk.
  dCDP <=> dCMP. ATP + dCMP <=> ADP + dCDP (R01665, EC 2.7.4.25). Catalysed by CMP/dCMP kinase: cmk.
  GDP-mannose <=> GDP-L-gulose (R07672, EC 5.1.3.18). Catalysed by GDP-D-mannose 3', 5'-epimerase: chmD.
  GDP-L-gulose <=> GDP-L-galactose (R07673, EC 5.1.3.-). Catalysed by GDP-D-mannose 3', 5'-epimerase: chmD.
  L-Alanine <=> Pyruvate. L-Alanine + NAD+ + H2O <=> Pyruvate + Ammonia + NADH + H+ (R00396, EC 1.4.1.1). Catalysed by alanine dehydrogenase: ald (MSR1_29700).
  L-Alanine <=> D-Alanine (R00401, EC 5.1.1.1). Catalysed by alanine racemase: alr (MSR1_07520).
  Formate <=> CO2. Formate + NAD+ <=> H+ + CO2 + NADH (R00519, EC 1.17.1.9). Catalysed by formate dehydrogenase major subunit: MSR1_05600; formate dehydrogenase iron-sulfur subunit: hndC (MSR1_05590); formate dehydrogenase subunit gamma: hndA (MSR1_05580).
  D-Arginine <=> 5-Guanidino-2-oxopentanoate. D-Arginine + 2-Oxo acid <=> 5-Guanidino-2-oxopentanoate + D-Amino acid (R02924, EC 2.6.1.21). Catalysed by D-alanine transaminase: dat_1.
  Indole <=> L-Tryptophan. L-Serine + Indole <=> L-Tryptophan + H2O (R00674, EC 4.2.1.20). Catalysed by tryptophan synthase alpha chain: trpA; tryptophan synthase beta chain: trpB_1; tryptophan synthase beta chain: trpB_2.
  Pyridoxal phosphate <=> Pyridoxamine phosphate. Pyridoxamine phosphate + H2O + Oxygen <=> Pyridoxal phosphate + Ammonia + Hydrogen peroxide (R00277, EC 1.4.3.5). Catalysed by pyridoxamine 5'-phosphate oxidase: pdxH.
  Pyridoxamine phosphate <=> Pyridoxamine. ATP + Pyridoxamine <=> ADP + Pyridoxamine phosphate (R02493, EC 2.7.1.35). Catalysed by pyridoxine kinase: pdxY.
  O-Phospho-L-serine <=> L-Cysteine. O-Phospho-L-serine + Hydrogen sulfide <=> L-Cysteine + Orthophosphate (R07274, EC 2.5.1.47). Catalysed by cysteine synthase: cysK, cysK1.
  dTTP <=> dTMP. dTTP + H2O <=> dTMP + Diphosphate (R11323, EC 3.6.1.9, 3.6.1.-). Catalysed by nucleoside triphosphate diphosphatase: mazG; nucleoside triphosphate pyrophosphatase: yhdE, yceF.
  Thymidine <=> dTMP. dTMP + H2O <=> Thymidine + Orthophosphate (R01569, EC 3.1.3.5, 3.1.3.89). Catalysed by 5'/3'-nucleotidase: surE; 5'-nucleotidase: MSR1_06420.
  7,8-Diaminononanoate <=> 8-Amino-7-(carboxyamino)nonanoate. 7,8-Diaminononanoate + CO2 <=> 8-Amino-7-(carboxyamino)nonanoate (R12933, EC 6.3.3.3). Catalysed by dethiobiotin synthetase: bioD.
  Biotin <=> Biotinyl-5'-AMP. ATP + Biotin <=> Diphosphate + Biotinyl-5'-AMP (R01074, EC 6.3.4.15). Catalysed by BirA family transcriptional regulator, biotin operon repressor / biotin---[acetyl-CoA-carboxylase] ligase: birA (MSR1_09540).
  Biotinyl-5'-AMP <=> Holo-[carboxylase]. Biotinyl-5'-AMP + Apo-[carboxylase] <=> AMP + Holo-[carboxylase] (R05145, EC 6.3.4.15). Catalysed by BirA family transcriptional regulator, biotin operon repressor / biotin---[acetyl-CoA-carboxylase] ligase: birA.
  Urea <=> Urea-1-carboxylate. ATP + Urea + HCO3- <=> ADP + Orthophosphate + Urea-1-carboxylate (R00774, EC 6.3.4.6). Catalysed by urea/guanidine carboxylase: accA1_1 (MSR1_01220).
